# Metabolic pathways - Bombyx mori (domestic silkworm) (part 9 of 10)
KEGG pathway bmor01100
Organism: Bombyx mori (domestic silkworm) (Eukaryotes > Animals > Insects > Lepidoptera)
Projected from a reference pathway through KEGG orthologs, so not all of it need apply to this organism.

## Further reactions
* Globotriaosylceramide <=> Globoside. H2O + Globoside <=> N-Acetyl-D-galactosamine + Globotriaosylceramide (R05963, EC 3.2.1.52). Catalysed by hexosaminidase: Hexo2, GlcNAcase2, 101745028, GlcNAcase3, Hexo1.
* Globoside <=> IV4-alpha-Gal-Gb4Cer. UDP-D-galactose + Globoside <=> UDP + IV4-alpha-Gal-Gb4Cer (R11376, EC 2.4.1.228). Catalysed by lactosylceramide 4-alpha-galactosyltransferase: 101745697.
* NORint <=> NOR2 antigen. UDP-D-galactose + NORint <=> UDP + NOR2 antigen (R11377, EC 2.4.1.228). Catalysed by lactosylceramide 4-alpha-galactosyltransferase: 101745697.
* GM2 <=> GM1. GM1 + H2O <=> GM2 + D-Galactose (R06010, EC 3.2.1.23). Catalysed by beta-galactosidase: rudimentary.
* GM3 <=> GM2. GM2 + H2O <=> GM3 + N-Acetyl-D-galactosamine (R06004, EC 3.2.1.52). Catalysed by hexosaminidase: Hexo2, GlcNAcase2, 101745028, GlcNAcase3, Hexo1.
* Phosphatidylethanolamine <=> Phosphatidate. Phosphatidylethanolamine + H2O <=> Ethanolamine + Phosphatidate (R02051, EC 3.1.4.4). Catalysed by phospholipase D1/2: Pld; phospholipase D3/4: 101736117.
* CDP-diacylglycerol <=> Phosphatidylglycerophosphate. CDP-diacylglycerol + sn-Glycerol 3-phosphate <=> CMP + Phosphatidylglycerophosphate (R01801, EC 2.7.8.5). Catalysed by CDP-diacylglycerol---glycerol-3-phosphate 3-phosphatidyltransferase: PGS1 (101740252).
* CDP-diacylglycerol + Phosphatidylglycerol <=> Cardiolipin. Phosphatidylglycerol + CDP-diacylglycerol <=> Cardiolipin + CMP (R02030, EC 2.7.8.41). Catalysed by cardiolipin synthase (CMP-forming): CLS (101735985).
* D-Glucose 6-phosphate <=> D-Glucose. ATP + D-Glucose <=> ADP + D-Glucose 6-phosphate (R00299, EC 2.7.1.1). Catalysed by hexokinase: 101744254, Hex-A, 119630683.
* D-Glucose 6-phosphate <=> D-Glucose. D-Glucose 6-phosphate + H2O <=> D-Glucose + Orthophosphate (R00303, EC 3.1.3.9). Catalysed by glucose-6-phosphatase: G6P.
* D-Glucose 6-phosphate <=> D-Fructose 6-phosphate (R00771, EC 5.3.1.9). Catalysed by glucose-6-phosphate isomerase: Pgi.
* D-Glucose 6-phosphate <=> 1D-myo-Inositol 3-phosphate (R07324, EC 5.5.1.4). Catalysed by myo-inositol-1-phosphate synthase: Inos (101745369).
* D-Ornithine <=> 5-Amino-2-oxopentanoic acid. D-Ornithine + H2O + Oxygen <=> 5-Amino-2-oxopentanoic acid + Ammonia + Hydrogen peroxide (R02457, EC 1.4.3.3). Catalysed by D-amino-acid oxidase: Daao2.
* Lactosylceramide <=> Glucosylceramide. Lactosylceramide + H2O <=> Glucosylceramide + D-Galactose (R03355, EC 3.2.1.23). Catalysed by beta-galactosidase: rudimentary.
* Lactosylceramide sulfate <=> Gangliotriaosylceramide-II3 sulfate. Gangliotriaosylceramide-II3 sulfate + H2O <=> Lactosylceramide sulfate + N-Acetyl-D-galactosamine (R12963, EC 3.2.1.52). Catalysed by hexosaminidase: Hexo2, GlcNAcase2, 101745028, GlcNAcase3, Hexo1.
* Glutathione <=> Cys-Gly. Glutathione + H2O <=> Cys-Gly + L-Glutamate (R00494, EC 3.4.19.13). Catalysed by gamma-glutamyltranspeptidase / glutathione hydrolase: 101741715; gamma-glutamyltranspeptidase / glutathione hydrolase / leukotriene-C4 hydrolase: 100862776, 101738819.
* Cys-Gly <=> Glycine + L-Cysteine. Cys-Gly + H2O <=> L-Cysteine + Glycine (R00899, EC 3.4.11.1, 3.4.11.2). Catalysed by leucyl aminopeptidase: Dip-B (101742623); aminopeptidase N: Apn3 (100127057), Apn4 (100127099), 101736750, 101737010, 101737565, 101744108, 101745887, Apn2 (692370), Apn1 (692563); cytosol aminopeptidase: S-Lap (100141459), 110384731.
* Glutathione <=> (5-L-Glutamyl)-L-amino acid. Glutathione + L-Amino acid <=> Cys-Gly + (5-L-Glutamyl)-L-amino acid (R01262, EC 2.3.2.2). Catalysed by gamma-glutamyltranspeptidase / glutathione hydrolase: 101741715; gamma-glutamyltranspeptidase / glutathione hydrolase / leukotriene-C4 hydrolase: 100862776, 101738819.
* (5-L-Glutamyl)-L-amino acid <=> 5-Oxoproline. (5-L-Glutamyl)-L-amino acid <=> 5-Oxoproline + L-Amino acid (R03749, EC 4.3.2.9). Catalysed by gamma-glutamylcyclotransferase: 101743698, 110385885.
* Glutathione <=> R-S-Glutathione. RX + Glutathione <=> Halide + R-S-Glutathione (R03522, EC 2.5.1.18). Catalysed by glutathione S-transferase: GSTe4 (100141440), gfzf (100141442), GSTt1 (100141443), GSTe5 (100141444), GSTe6 (100141445), GSTe3 (100141446), 101736583, 101746194, 105841246, 119628323, 119629955, GSTd2 (692521), GSTd1 (692678), GSTe1 (692684), GSTe2 (692998), GSTd3 (693114); prostaglandin-H2 D-isomerase / glutathione transferase: GSTs2 (692543), GSTs1 (692631).
* R-S-Glutathione <=> R-S-Cysteinylglycine. R-S-Glutathione + H2O <=> R-S-Cysteinylglycine + L-Glutamate (R03916, EC 2.3.2.2). Catalysed by gamma-glutamyltranspeptidase / glutathione hydrolase: 101741715; gamma-glutamyltranspeptidase / glutathione hydrolase / leukotriene-C4 hydrolase: 100862776, 101738819.
* R-S-Cysteinylglycine <=> S-Substituted L-cysteine. R-S-Cysteinylglycine + H2O <=> S-Substituted L-cysteine + Glycine (R04951, EC 3.4.11.1, 3.4.11.2). Catalysed by leucyl aminopeptidase: Dip-B; aminopeptidase N: Apn3, Apn4, 101736750, 101737010, 101737565, 101744108, 101745887, Apn2, Apn1; cytosol aminopeptidase: S-Lap, 110384731.
* Glutathione <=> 5-Oxoproline + Cys-Gly. Glutathione <=> Cys-Gly + 5-Oxoproline (R11861, EC 4.3.2.7). Catalysed by glutathione-specific gamma-glutamylcyclotransferase: 101738946, 101746090.
* Glutathione disulfide <=> Glutathione. Insulin + 2 Glutathione <=> Reduced insulin + Glutathione disulfide (R02824, EC 1.8.4.2). Catalysed by protein-disulfide reductase (glutathione): 101738456.
* Glutathione disulfide <=> Glutathione. Protein dithiol + Glutathione disulfide <=> Protein disulfide + 2 Glutathione (R03915, EC 1.8.4.2). Catalysed by protein-disulfide reductase (glutathione): 101738456.
* Glutathione disulfide <=> Glutathione. Pyrimidodiazepine + Glutathione disulfide + H2O <=> 6-Pyruvoyltetrahydropterin + 2 Glutathione (R03984, EC 1.5.4.1). Catalysed by pyrimidodiazepine synthase: GSTo4 (100141441), GSTo1 (692819), GSTo2 (692941), GSTo3 (732973).
* Glutathione disulfide <=> Glutathione. 2 Glutathione + ROOH <=> Glutathione disulfide + H2O + ROH (R12578, EC 1.11.1.27). Catalysed by peroxiredoxin 6: Prx6a.
* Paragloboside <=> IV4Gala-nLc4-Cer. UDP-D-galactose + Paragloboside <=> UDP + IV4Gala-nLc4-Cer (R11375, EC 2.4.1.228). Catalysed by lactosylceramide 4-alpha-galactosyltransferase: 101745697.
* Dolichyl diphosphate <=> Dolichyl phosphate. Dolichyl diphosphate + H2O <=> Dolichyl phosphate + Orthophosphate (R01004, EC 3.6.1.43). Catalysed by dolichyldiphosphatase: 101743553.
* Peptide <=> L-Proline. Peptide + H2O <=> L-Proline + Peptide (R00135, EC 3.4.11.5). Catalysed by cytosol aminopeptidase: S-Lap, 110384731.
* Pyridoxal <=> Pyridoxal phosphate. Pyridoxal phosphate + H2O <=> Pyridoxal + Orthophosphate (R00173, EC 3.1.3.74). Catalysed by pyridoxal phosphate phosphatase PHOSPHO2: 101745817.
* L-Asparagine <=> L-Aspartate. L-Asparagine + H2O <=> L-Aspartate + Ammonia (R00485, EC 3.5.1.1). Catalysed by L-asparaginase / beta-aspartyl-peptidase: 101740385.
* L-Asparagine <=> L-Aspartate. ATP + L-Aspartate + L-Glutamine + H2O <=> AMP + Diphosphate + L-Asparagine + L-Glutamate (R00578, EC 6.3.5.4). Catalysed by asparagine synthase (glutamine-hydrolysing): AsnS (692995).
* IDP <=> IMP. IDP + H2O <=> IMP + Orthophosphate (R00961, EC 3.6.1.6). Catalysed by ectonucleoside triphosphate diphosphohydrolase 5/6: NTPase; soluble calcium-activated nucleotidase 1: 101746124.
* ITP <=> IMP. ITP + H2O <=> IMP + Diphosphate (R00720, EC 3.6.1.66). Catalysed by XTP/dITP diphosphohydrolase: 733043.
* ITP <=> IDP. ATP + IDP <=> ADP + ITP (R00722, EC 2.7.4.6). Catalysed by nucleoside-diphosphate kinase: awd, 101736725, nmdyn-D7, 101739864.
* Ethanol <=> Acetaldehyde. Ethanol + NADP+ <=> Acetaldehyde + NADPH + H+ (R00746, EC 1.1.1.2). Catalysed by alcohol dehydrogenase (NADP+): 101746883.
* Ethanol <=> Acetaldehyde. Ethanol + NAD+ <=> Acetaldehyde + NADH + H+ (R00754, EC 1.1.1.1). Catalysed by S-(hydroxymethyl)glutathione dehydrogenase / alcohol dehydrogenase: Fdh.
* D-Sorbitol <=> D-Fructose. D-Sorbitol + NAD+ <=> D-Fructose + NADH + H+ (R00875, EC 1.1.1.14). Catalysed by L-iditol 2-dehydrogenase: SDH2b, 101738079, 733025.
* P1,P4-Bis(5'-uridyl) tetraphosphate <=> UTP. P1,P4-Bis(5'-uridyl) tetraphosphate + H2O <=> UTP + UMP (R00969, EC 3.6.1.17). Catalysed by bis(5'-nucleosidyl)-tetraphosphatase: Apf.
* Dolichyl phosphate D-mannose <=> GDP-mannose + Dolichyl phosphate. GDP-mannose + Dolichyl phosphate <=> GDP + Dolichyl phosphate D-mannose (R01009, EC 2.4.1.83). Catalysed by dolichol-phosphate mannosyltransferase: Dpm1 (733008).
* D-Ribose <=> D-Ribose 5-phosphate. ATP + D-Ribose <=> ADP + D-Ribose 5-phosphate (R01051, EC 2.7.1.15). Catalysed by ribokinase: 101745091.
* ADP-ribose <=> D-Ribose 5-phosphate. ADP-ribose + H2O <=> AMP + D-Ribose 5-phosphate (R01054, EC 3.6.1.13). Catalysed by ADP-ribose diphosphatase: 101743377.
* Histamine <=> L-Histidine. L-Histidine <=> Histamine + CO2 (R01167, EC 4.1.1.22). Catalysed by histidine decarboxylase: Hdc (101745115).
* P1,P4-Bis(5'-guanosyl) tetraphosphate <=> GTP. P1,P4-Bis(5'-guanosyl) tetraphosphate + H2O <=> GTP + GMP (R01232, EC 3.6.1.17). Catalysed by bis(5'-nucleosidyl)-tetraphosphatase: Apf.
* 2-Oxosuccinamate <=> Oxaloacetate. 2-Oxosuccinamate + H2O <=> Oxaloacetate + Ammonia (R00348, EC 3.5.1.3). Catalysed by omega-amidase: 101736797.
* Acyl-[acyl-carrier protein] <=> trans-2,3-Dehydroacyl-[acyl-carrier protein]. Acyl-[acyl-carrier protein] + NADP+ <=> trans-2,3-Dehydroacyl-[acyl-carrier protein] + NADPH + H+ (R01404, EC 1.3.1.-). Catalysed by fatty acid synthase, animal type: 101735422, 101740134, 101742625, 110385087, FASN1, 693037, FASN3; mitochondrial enoyl-[acyl-carrier protein] reductase / trans-2-enoyl-CoA reductase: 101737655.
* D-Xylose <=> D-Xylonolactone. D-Xylose + NADP+ <=> D-Xylonolactone + NADPH + H+ (R01430, EC 1.1.1.179). Catalysed by dihydrodiol dehydrogenase / D-xylose 1-dehydrogenase (NADP): 101739041, 101744141.
* D-Xylose <=> Xylitol. Xylitol + NADP+ <=> D-Xylose + NADPH + H+ (R01431, EC 1.1.1.21). Catalysed by aldehyde reductase: 101736565, 101739565.
* D-Xylose <=> D-Xylulose (R01432, EC 5.3.1.5). Catalysed by xylose isomerase: 101738927.
* Deoxycytidine <=> dCMP. dCMP + H2O <=> Deoxycytidine + Orthophosphate (R01664, EC 3.1.3.5, 3.1.3.89). Catalysed by 5'-nucleotidase: 101741806, Nt5b; 5'-deoxynucleotidase: 101746398.
* Deoxycytidine <=> dCMP. ATP + Deoxycytidine <=> ADP + dCMP (R01666, EC 2.7.1.145). Catalysed by deoxynucleoside kinase: 101741300, 692569.
* Pyridoxal <=> Pyridoxamine. Pyridoxamine + H2O + Oxygen <=> Pyridoxal + Ammonia + Hydrogen peroxide (R01710, EC 1.4.3.5). Catalysed by pyridoxamine 5'-phosphate oxidase: 101747043, Pnpo.
* Pyridoxal <=> Pyridoxine. Pyridoxine + Oxygen <=> Pyridoxal + Hydrogen peroxide (R01711, EC 1.4.3.5). Catalysed by pyridoxamine 5'-phosphate oxidase: 101747043, Pnpo.
* (R)-S-Lactoylglutathione <=> (R)-Lactate. (R)-S-Lactoylglutathione + H2O <=> Glutathione + (R)-Lactate (R01736, EC 3.1.2.6). Catalysed by hydroxyacylglutathione hydrolase: tzn (101735625).
* D-Sorbitol <=> alpha-D-Glucose. D-Sorbitol + NADP+ <=> alpha-D-Glucose + NADPH + H+ (R01787, EC 1.1.1.21). Catalysed by aldehyde reductase: 101736565, 101739565.
* Sedoheptulose <=> Sedoheptulose 7-phosphate. ATP + Sedoheptulose <=> ADP + Sedoheptulose 7-phosphate (R01844, EC 2.7.1.14). Catalysed by sedoheptulokinase: 101739194.
* D-Glucosamine <=> D-Glucosamine 6-phosphate. ATP + D-Glucosamine <=> ADP + D-Glucosamine 6-phosphate (R01961, EC 2.7.1.1). Catalysed by hexokinase: 101744254, Hex-A, 119630683.
* Imidazole-4-acetaldehyde <=> Imidazole-4-acetate. Imidazole-4-acetaldehyde + NAD+ + H2O <=> Imidazole-4-acetate + NADH + H+ (R04065, EC 1.2.1.3). Catalysed by aldehyde dehydrogenase (NAD+): 101740694, 105842100, 692889, 692988, Aldh; aldehyde dehydrogenase family 7 member A1: Aldh7A1.
* N-Methylhistamine <=> Methylimidazole acetaldehyde. N-Methylhistamine + H2O + Oxygen <=> Methylimidazole acetaldehyde + Ammonia + Hydrogen peroxide (R04674, EC 1.4.3.4). Catalysed by monoamine oxidase: shps.
* Methylimidazole acetaldehyde <=> Methylimidazoleacetic acid. Methylimidazole acetaldehyde + NAD+ + H2O <=> Methylimidazoleacetic acid + NADH + H+ (R04996, EC 1.2.1.5). Catalysed by aldehyde dehydrogenase (NAD(P)+): 101735899.
* 5alpha-Pregnane-3,20-dione <=> Progesterone. 5alpha-Pregnane-3,20-dione + NADP+ <=> Progesterone + NADPH + H+ (R02208, EC 1.3.1.22). Catalysed by 3-oxo-5-alpha-steroid 4-dehydrogenase 3 / polyprenol reductase: 101735516.
* Arachidonate <=> Phosphatidylcholine. Phosphatidylcholine + H2O <=> 1-Acyl-sn-glycero-3-phosphocholine + Arachidonate (R01317, EC 3.1.1.4). Catalysed by secretory phospholipase A2: 101741164, 101743096, 101744607, 101744895, 101745772, 101745916, 101746203, 101746346, 101746486, 101746631, GXIVsPLA2; phospholipase B1, membrane-associated: 101738273; calcium-independent phospholipase A2: iPLA2-VIA.
* Prostaglandin D2 <=> Prostaglandin H2. Prostaglandin H2 <=> Prostaglandin D2 (R02266, EC 5.3.99.2). Catalysed by prostaglandin-H2 D-isomerase / glutathione transferase: GSTs2, GSTs1.
* Nicotinamide-beta-riboside <=> Nicotinamide. Nicotinamide-beta-riboside + Orthophosphate <=> Nicotinamide + alpha-D-Ribose 1-phosphate (R02294, EC 2.4.2.1). Catalysed by purine-nucleoside phosphorylase: 101736818.
* Nicotinamide-beta-riboside <=> Nicotinamide D-ribonucleotide. Nicotinamide D-ribonucleotide + H2O <=> Nicotinamide-beta-riboside + Orthophosphate (R02323, EC 3.1.3.5). Catalysed by 5'-nucleotidase: 101741806, Nt5b.
* Nicotinamide D-ribonucleotide <=> NAD+. ATP + Nicotinamide D-ribonucleotide <=> Diphosphate + NAD+ (R00137, EC 2.7.7.1, 2.7.7.18). Catalysed by nicotinamide mononucleotide adenylyltransferase: Nmnat.
* Nicotinamide-beta-riboside <=> Nicotinamide D-ribonucleotide. ATP + Nicotinamide-beta-riboside <=> ADP + Nicotinamide D-ribonucleotide (R02324, EC 2.7.1.22). Catalysed by nicotinamide/nicotinate riboside kinase: 101743672.
* Bilirubin <=> Bilirubin beta-diglucuronide. 2 UDP-glucuronate + Bilirubin <=> 2 UDP + Bilirubin beta-diglucuronide (R02389, EC 2.4.1.17). Catalysed by glucuronosyltransferase: Ugt2, Ugt, UGT10287A, UGT10287B, UGT10289B, UGT10100, UGT10288, UGT33D2, UGT33D3, UGT33D6, UGT33K1, UGT33N1, UGT33Q1, UGT33R1, UGT340C1, UGT340C2, UGT39C1, 100862812, 100862813, UGT40B4, UGT41A2, UGT41A3, UGT42A1, UGT42A2, UGT43B1, UGT44A1, UGT46A2, 100862822, UGT47A1, UGT013830, UGT39B1, UGT33D7, UGT33R2, UGT41A1, UGT33D5, UGT42B1, UGT40A1, 732962.
* Bilirubin <=> Biliverdin. Bilirubin + NAD+ <=> Biliverdin + NADH + H+ (R02391, EC 1.3.1.24). Catalysed by biliverdin reductase / flavin reductase: 101736226.
* Bilirubin <=> Biliverdin. Bilirubin + NADP+ <=> Biliverdin + NADPH + H+ (R02393, EC 1.3.1.24). Catalysed by biliverdin reductase / flavin reductase: 101736226.
* Cysteamine <=> Hypotaurine. Cysteamine + Oxygen <=> Hypotaurine (R02467, EC 1.13.11.19). Catalysed by cysteamine dioxygenase: 101739372.
* Deoxycytidine <=> Deoxyuridine. Deoxycytidine + H2O <=> Deoxyuridine + Ammonia (R02485, EC 3.5.4.5). Catalysed by cytidine deaminase: 692798.
* Deoxyuridine <=> dUMP. ATP + Deoxyuridine <=> ADP + dUMP (R02099, EC 2.7.1.145). Catalysed by deoxynucleoside kinase: 101741300, 692569.
* Deoxyuridine <=> dUMP. dUMP + H2O <=> Deoxyuridine + Orthophosphate (R02102, EC 3.1.3.5, 3.1.3.89). Catalysed by 5'-nucleotidase: 101741806, Nt5b; 5'-deoxynucleotidase: 101746398.
* Deoxyuridine <=> Uracil. Deoxyuridine + Orthophosphate <=> Uracil + 2-Deoxy-D-ribose 1-phosphate (R02484, EC 2.4.2.3, 2.4.2.1). Catalysed by uridine phosphorylase: 101736970, 101744496; purine-nucleoside phosphorylase: 101736818.
* Cinnamoyl-CoA <=> trans-Cinnamate. ATP + trans-Cinnamate + CoA <=> AMP + Diphosphate + Cinnamoyl-CoA (R02255, EC 6.2.1.12). Catalysed by 4-coumarate--CoA ligase: 100852387, 101735849, 101735928, 101736191, 101736671, 101738385, 101739690, 101740569, 101741615, 101743461, 101744559, 101745810, 101746546, 101746908, 101747041, 101747180, 119628391, 119630586.
* (R)-Lactaldehyde <=> Methylglyoxal. (R)-Lactaldehyde + NAD+ <=> Methylglyoxal + NADH + H+ (R02527, EC 1.1.1.79). Catalysed by glyoxylate/hydroxypyruvate reductase: 101744216, 101744454, 733128.
* (R)-S-Lactoylglutathione <=> Methylglyoxal. (R)-S-Lactoylglutathione <=> Glutathione + Methylglyoxal (R02530, EC 4.4.1.5). Catalysed by lactoylglutathione lyase: Glo1 (101743580).
* Prostaglandin F2alpha <=> Prostaglandin E2. Prostaglandin F2alpha + NADP+ <=> Prostaglandin E2 + NADPH + H+ (R02581, EC 1.1.1.184, 1.1.1.189). Catalysed by carbonyl reductase 1: 101741781, 101741955, 101742796, 101745818.
* Prostaglandin E2 <=> Prostaglandin H2. Prostaglandin H2 <=> Prostaglandin E2 (R02265, EC 5.3.99.3). Catalysed by microsomal prostaglandin-E synthase 2: Su(P) (101746997); cytosolic prostaglandin-E synthase: 101746199, 692504.
* N-Trimethyl-2-aminoethylphosphonate <=> CMP-N-trimethyl-2-aminoethylphosphonate. CTP + N-Trimethyl-2-aminoethylphosphonate <=> Diphosphate + CMP-N-trimethyl-2-aminoethylphosphonate (R02590, EC 2.7.7.15). Catalysed by choline-phosphate cytidylyltransferase: 101741049.
* CMP-N-trimethyl-2-aminoethylphosphonate <=> Diacylglyceryl-N-trimethyl-2-aminoethylphosphonate. CMP-N-trimethyl-2-aminoethylphosphonate + 1,2-Diacyl-sn-glycerol <=> CMP + Diacylglyceryl-N-trimethyl-2-aminoethylphosphonate (R04922, EC 2.7.8.2). Catalysed by choline/ethanolamine phosphotransferase: bbc.
* beta-D-Fructose 2,6-bisphosphate <=> beta-D-Fructose 6-phosphate. beta-D-Fructose 2,6-bisphosphate + H2O <=> beta-D-Fructose 6-phosphate + Orthophosphate (R02731, EC 3.1.3.46). Catalysed by 6-phosphofructo-2-kinase / fructose-2,6-biphosphatase 3: 101739920.
* beta-D-Fructose 6-phosphate <=> alpha-D-Glucose 6-phosphate. alpha-D-Glucose 6-phosphate <=> beta-D-Fructose 6-phosphate (R02740, EC 5.3.1.9). Catalysed by glucose-6-phosphate isomerase: Pgi.
* 2-Deoxy-D-ribose 1-phosphate <=> 2-Deoxy-D-ribose 5-phosphate (R02749, EC 5.4.2.7). Catalysed by phosphoglucomutase / phosphopentomutase: Pgm2a.
* 2-Deoxy-D-ribose 5-phosphate <=> D-Glyceraldehyde 3-phosphate. 2-Deoxy-D-ribose 5-phosphate <=> D-Glyceraldehyde 3-phosphate + Acetaldehyde (R01066, EC 4.1.2.4). Catalysed by deoxyribose-phosphate aldolase: Dera (101741523).
* 2-Deoxy-D-ribose 5-phosphate <=> Deoxyribose. 2-Deoxy-D-ribose 5-phosphate + ADP <=> Deoxyribose + ATP (R02750, EC 2.7.1.15). Catalysed by ribokinase: 101745091.
* (3R)-3-Hydroxyacyl-[acyl-carrier protein] <=> trans-2,3-Dehydroacyl-[acyl-carrier protein]. (3R)-3-Hydroxyacyl-[acyl-carrier protein] <=> trans-2,3-Dehydroacyl-[acyl-carrier protein] + H2O (R10208, EC 4.2.1.-). Catalysed by 3-hydroxyacyl-thioester dehydratase, animal type: 101737244.
* P1,P4-Bis(5'-xanthosyl) tetraphosphate <=> XTP. P1,P4-Bis(5'-xanthosyl) tetraphosphate + H2O <=> XTP + Xanthosine 5'-phosphate (R02805, EC 3.6.1.17). Catalysed by bis(5'-nucleosidyl)-tetraphosphatase: Apf.
* XTP <=> Xanthosine 5'-phosphate. XTP + H2O <=> Xanthosine 5'-phosphate + Diphosphate (R02720, EC 3.6.1.66). Catalysed by XTP/dITP diphosphohydrolase: 733043.
* 5-Hydroxyindoleacetaldehyde <=> Serotonin. Serotonin + H2O + Oxygen <=> 5-Hydroxyindoleacetaldehyde + Ammonia + Hydrogen peroxide (R02908, EC 1.4.3.4). Catalysed by monoamine oxidase: shps.
* Pantetheine <=> Pantetheine 4'-phosphate. ATP + Pantetheine <=> ADP + Pantetheine 4'-phosphate (R02971, EC 2.7.1.33). Catalysed by type II pantothenate kinase: 101743905, fbl.
* Leukotriene B4 <=> Leukotriene A4. Leukotriene A4 + H2O <=> Leukotriene B4 (R03057, EC 3.3.2.6). Catalysed by leukotriene-A4 hydrolase: 732953.
* 3-Mercaptolactate <=> Mercaptopyruvate. 3-Mercaptolactate + NAD+ <=> Mercaptopyruvate + NADH + H+ (R03104, EC 1.1.1.27). Catalysed by L-lactate dehydrogenase: Ldh.
* 4-Trimethylammoniobutanal <=> 4-Trimethylammoniobutanoate. 4-Trimethylammoniobutanal + NAD+ + H2O <=> 4-Trimethylammoniobutanoate + NADH + H+ (R03283, EC 1.2.1.3). Catalysed by aldehyde dehydrogenase (NAD+): 101740694, 105842100, 692889, 692988, Aldh; aldehyde dehydrogenase family 7 member A1: Aldh7A1.
* 4-Trimethylammoniobutanoate <=> Carnitine. 4-Trimethylammoniobutanoate + 2-Oxoglutarate + Oxygen <=> Carnitine + Succinate + CO2 (R02397, EC 1.14.11.1). Catalysed by gamma-butyrobetaine dioxygenase: 101743493.
* Pseudouridine <=> Pseudouridine 5'-phosphate. ATP + Pseudouridine <=> ADP + Pseudouridine 5'-phosphate (R03315, EC 2.7.1.83). Catalysed by pseudouridylate synthase / pseudouridine kinase: 101743270.
* Protein lysine <=> Procollagen 5-hydroxy-L-lysine. Protein lysine + 2-Oxoglutarate + Oxygen <=> Procollagen 5-hydroxy-L-lysine + Succinate + CO2 (R03376, EC 1.14.11.4). Catalysed by procollagen-lysine,2-oxoglutarate 5-dioxygenase, invertebrate: Plod (101743038).
* Procollagen 5-hydroxy-L-lysine <=> 5-(D-Galactosyloxy)-L-lysine-procollagen. UDP-alpha-D-galactose + Procollagen 5-hydroxy-L-lysine <=> UDP + 5-(D-Galactosyloxy)-L-lysine-procollagen (R03380, EC 2.4.1.50). Catalysed by collagen beta-1,O-galactosyltransferase: Cap-d3 (100141463).
* L-Hydroxylysine <=> 5-Phosphooxy-L-lysine. GTP + L-Hydroxylysine <=> GDP + 5-Phosphooxy-L-lysine (R03378, EC 2.7.1.81). Catalysed by hydroxylysine kinase: 101742724.
* 1-(1-Alkenyl)-sn-glycero-3-phosphoethanolamine <=> sn-Glycero-3-phosphoethanolamine. 1-(1-Alkenyl)-sn-glycero-3-phosphoethanolamine + H2O <=> Aldehyde + sn-Glycero-3-phosphoethanolamine (R03415, EC 3.3.2.2). Catalysed by alkenylglycerophosphocholine hydrolase: 101746176.
* N6,N6,N6-Trimethyl-L-lysine <=> (3S)-3-Hydroxy-N6,N6,N6-trimethyl-L-lysine. N6,N6,N6-Trimethyl-L-lysine + 2-Oxoglutarate + Oxygen <=> (3S)-3-Hydroxy-N6,N6,N6-trimethyl-L-lysine + Succinate + CO2 (R03451, EC 1.14.11.8). Catalysed by trimethyllysine dioxygenase: Tmlh (101743938).
* 1D-myo-Inositol 3,4,5,6-tetrakisphosphate <=> 1D-myo-Inositol 1,3,4,5,6-pentakisphosphate. ATP + 1D-myo-Inositol 3,4,5,6-tetrakisphosphate <=> ADP + 1D-myo-Inositol 1,3,4,5,6-pentakisphosphate (R03479, EC 2.7.1.134). Catalysed by inositol-1,3,4-trisphosphate 5/6-kinase / inositol-tetrakisphosphate 1-kinase: 101744563.
* Phylloquinone <=> Vitamin K1 epoxide. Phylloquinone + Oxidized dithiothreitol + H2O <=> Vitamin K1 epoxide + Dithiothreitol (R03511, EC 1.17.4.4). Catalysed by vitamin-K-epoxide reductase (warfarin-sensitive): Vkor (101746818).
* 2-Hydroxyglutarate <=> 2-Oxoglutarate. 2-Hydroxyglutarate + FAD <=> 2-Oxoglutarate + FADH2 (R03534, EC 1.1.99.2). Catalysed by 2-hydroxyglutarate dehydrogenase: L2HGDH (101745774).
* Hydrogen selenide <=> Selenophosphoric acid. ATP + Hydrogen selenide + H2O <=> AMP + Selenophosphoric acid + Orthophosphate (R03595, EC 2.7.9.3). Catalysed by selenide, water dikinase: Sps1 (692787).
* Linoleate <=> Phosphatidylcholine. Phosphatidylcholine + H2O <=> 1-Acyl-sn-glycero-3-phosphocholine + Linoleate (R07064, EC 3.1.1.4). Catalysed by secretory phospholipase A2: 101741164, 101743096, 101744607, 101744895, 101745772, 101745916, 101746203, 101746346, 101746486, 101746631, GXIVsPLA2; phospholipase B1, membrane-associated: 101738273; calcium-independent phospholipase A2: iPLA2-VIA.
* Glutaminyl-tRNA <=> L-Glutamine. ATP + L-Glutamine + tRNA(Gln) <=> AMP + Diphosphate + Glutaminyl-tRNA (R03652, EC 6.1.1.18). Catalysed by glutaminyl-tRNA synthetase: GlnRS (101746989).
* L-Dopachrome <=> 5,6-Dihydroxyindole-2-carboxylate (R03673, EC 5.3.3.12). Catalysed by dopachrome tautomerase: yellow-11 (101737203), 101737351, 101737492, 101738044, 101738170, 101738305, 101738564, 101738837, 101740731, 101741665, 101741808, 101741957, 105841421, Y-fa (693000), Y-fb (693002), Y-f2 (693004), 693006.
* 5,6-Dihydroxyindole <=> Indole-5,6-quinone. 2 5,6-Dihydroxyindole + Oxygen <=> 2 Indole-5,6-quinone + 2 H2O (R04884, EC 1.14.18.1). Catalysed by tyrosinase: 101742744, PPO1.
* 2-Dehydro-3-deoxy-L-fuconate <=> L-Fuconate. L-Fuconate <=> 2-Dehydro-3-deoxy-L-fuconate + H2O (R03688, EC 4.2.1.68). Catalysed by L-fuconate dehydratase: 101743996.
* Aminoacetone <=> Methylglyoxal. Aminoacetone + H2O + Oxygen <=> Methylglyoxal + Ammonia + Hydrogen peroxide (R02529, EC 1.4.3.4). Catalysed by monoamine oxidase: shps.
* Tryparedoxin <=> Tryparedoxin disulfide. 2'-Deoxyribonucleoside diphosphate + Tryparedoxin disulfide + H2O <=> Ribonucleoside diphosphate + Tryparedoxin (R08363, EC 1.17.4.1). Catalysed by ribonucleoside-diphosphate reductase subunit M1: RnrL; ribonucleoside-diphosphate reductase subunit M2: RnrS.
* Protein lysine <=> Protein N6-methyl-L-lysine. Protein lysine + S-Adenosyl-L-methionine <=> Protein N6-methyl-L-lysine + S-Adenosyl-L-homocysteine (R03875, EC 2.1.1.354, 2.1.1.355, 2.1.1.356, 2.1.1.357, 2.1.1.359, 2.1.1.360, 2.1.1.361, 2.1.1.367). Catalysed by [histone H3]-lysine9 N-methyltransferase (ecotropic virus integration site 1 protein): 101735622; [histone H3]-lysine4 N-trimethyltransferase ASH1L: ash1 (101737263); [histone H3]-lysine4 N-trimethyltransferase MLL1: trx (101742231); [histone H3]-lysine4 N-trimethyltransferase MLL3: 101736107; [histone H3]-lysine4 N-trimethyltransferase MLL5: upSET (101737053); [histone H3]-lysine9 N-trimethyltransferase EHMT: G9a (101743644); [histone H3]-lysine4 N-trimethyltransferase SETD1: Set1 (101739605); [histone H3]-lysine36 N-trimethyltransferase: Set2 (101738271); [histone H3]-lysine4/36 N-trimethyltransferase SMYD: Smyd3 (101741215); [histone H3]-lysine79 N-trimethyltransferase: gpp (101736339); [histone H4]-lysine20 N-methyltransferase SETD8: Set8 (101738260); [histone H3]-lysine27 N-trimethyltransferase EZH2: E(z) (101745450); [histone H3]-lysine36 N-dimethyltransferase SETMAR: 101738929; [histone H3]-lysine36 N-dimethyltransferase NSD1: 101747197.
* Protein N6-methyl-L-lysine <=> Protein N6,N6-dimethyl-L-lysine. S-Adenosyl-L-methionine + Protein N6-methyl-L-lysine <=> S-Adenosyl-L-homocysteine + Protein N6,N6-dimethyl-L-lysine (R04866, EC 2.1.1.354, 2.1.1.355, 2.1.1.356, 2.1.1.357, 2.1.1.359, 2.1.1.360, 2.1.1.362). Catalysed by [histone H3]-lysine4 N-trimethyltransferase ASH1L: ash1; [histone H3]-lysine4 N-trimethyltransferase MLL1: trx; [histone H3]-lysine4 N-trimethyltransferase MLL3: 101736107; [histone H3]-lysine4 N-trimethyltransferase MLL5: upSET; [histone H3]-lysine9 N-trimethyltransferase EHMT: G9a; [histone H3]-lysine4 N-trimethyltransferase SETD1: Set1; [histone H3]-lysine36 N-trimethyltransferase: Set2; [histone H3]-lysine4/36 N-trimethyltransferase SMYD: Smyd3; [histone H3]-lysine79 N-trimethyltransferase: gpp; [histone H4]-N-methyl-L-lysine20 N-methyltransferase: Hmt4-20 (101735557); [histone H3]-lysine27 N-trimethyltransferase EZH2: E(z); [histone H3]-lysine36 N-dimethyltransferase SETMAR: 101738929; [histone H3]-lysine36 N-dimethyltransferase NSD1: 101747197.
* Protein N6,N6-dimethyl-L-lysine <=> Protein N6,N6,N6-trimethyl-L-lysine. S-Adenosyl-L-methionine + Protein N6,N6-dimethyl-L-lysine <=> S-Adenosyl-L-homocysteine + Protein N6,N6,N6-trimethyl-L-lysine (R04867, EC 2.1.1.354, 2.1.1.355, 2.1.1.356, 2.1.1.359, 2.1.1.360, 2.1.1.366). Catalysed by [histone H3]-lysine4 N-trimethyltransferase ASH1L: ash1; [histone H3]-lysine4 N-trimethyltransferase MLL1: trx; [histone H3]-lysine4 N-trimethyltransferase MLL3: 101736107; [histone H3]-lysine4 N-trimethyltransferase MLL5: upSET; [histone H3]-lysine9 N-trimethyltransferase EHMT: G9a; [histone H3]-N6,N6-dimethyl-lysine9 N-methyltransferase: egg (101742950); [histone H3]-lysine4 N-trimethyltransferase SETD1: Set1; [histone H3]-lysine36 N-trimethyltransferase: Set2; [histone H3]-lysine4/36 N-trimethyltransferase SMYD: Smyd3; [histone H3]-lysine79 N-trimethyltransferase: gpp; [histone H3]-lysine27 N-trimethyltransferase EZH2: E(z); [histone H3]-lysine36 N-dimethyltransferase NSD1: 101747197.
* Glutaminyl-tRNA <=> L-Glutamyl-tRNA(Gln). Glutaminyl-tRNA + L-Glutamate + Orthophosphate + ADP <=> L-Glutamyl-tRNA(Gln) + L-Glutamine + ATP + H2O (R03905, EC 6.3.5.7). Catalysed by aspartyl-tRNA(Asn)/glutamyl-tRNA(Gln) amidotransferase subunit A: GatA (101746315); aspartyl-tRNA(Asn)/glutamyl-tRNA(Gln) amidotransferase subunit B: GatB (693097).
* 3-Hydroxyisovaleryl-CoA <=> 3-Methylcrotonyl-CoA. 3-Hydroxyisovaleryl-CoA <=> 3-Methylcrotonyl-CoA + H2O (R04137, EC 4.2.1.17). Catalysed by enoyl-CoA hydratase: Echs1; enoyl-CoA hydratase / long-chain 3-hydroxyacyl-CoA dehydrogenase: Mtpalpha.
* 2-Acyl-1-alkyl-sn-glycero-3-phosphate <=> 1-Alkyl-2-acylglycerol. 2-Acyl-1-alkyl-sn-glycero-3-phosphate + H2O <=> 1-Alkyl-2-acylglycerol + Orthophosphate (R04162, EC 3.1.3.4). Catalysed by phospholipid phosphatase: 101736692, 101736826, 101736953, 101745064, 101745213, 101745361.
